tarmodooiiiuuu (hongzhonglu/AlphaGEM): Transport [c, vm]
Organism: Saccharomyces cerevisiae S288C
14 reactions and 1 gene.

- H2O [cytosol] <-> H2O [vm]. H2O transport, cytoplasm-vacuolar membrane, no gene assigned. MetaNetX MNXR98641.
- phosphate [cytosol] <-> phosphate [vm]. phosphate transport, cytoplasm-vacuolar membrane, encoded by O59712. MetaNetX MNXR102871.
- H+ [cytosol] <-> H+ [vm]. H+ transport, cytoplasm-vacuolar membrane, no gene assigned. MetaNetX MNXR100765.
- ATP [cytosol] <-> ATP [vm]. ATP transport, cytoplasm-vacuolar membrane, no gene assigned. MetaNetX MNXR96140.
- ADP [cytosol] <-> ADP [vm]. ADP transport, cytoplasm-vacuolar membrane, no gene assigned. MetaNetX MNXR95484.
- CO2 [cytosol] <-> CO2 [vm]. carbon dioxide transport, cytoplasm-vacuolar membrane, no gene assigned. MetaNetX MNXR96810.
- 1-phosphatidyl-1D-myo-inositol 3,5-bisphosphate (1-16:0, 2-16:1) [vm] <-> 1-phosphatidyl-1D-myo-inositol 3,5-bisphosphate (1-16:0, 2-16:1) [cytosol]. 1-phosphatidyl-1D-myo-inositol 3,5-bisphosphate (1-16:0, 2-16:1) transport, vacuolar membrane-cytoplasm, no gene assigned.
- 1-phosphatidyl-1D-myo-inositol 3,5-bisphosphate (1-16:1, 2-16:1) [vm] <-> 1-phosphatidyl-1D-myo-inositol 3,5-bisphosphate (1-16:1, 2-16:1) [cytosol]. 1-phosphatidyl-1D-myo-inositol 3,5-bisphosphate (1-16:1, 2-16:1) transport, vacuolar membrane-cytoplasm, no gene assigned.
- 1-phosphatidyl-1D-myo-inositol 3,5-bisphosphate (1-18:0, 2-16:1) [vm] <-> 1-phosphatidyl-1D-myo-inositol 3,5-bisphosphate (1-18:0, 2-16:1) [cytosol]. 1-phosphatidyl-1D-myo-inositol 3,5-bisphosphate (1-18:0, 2-16:1) transport, vacuolar membrane-cytoplasm, no gene assigned.
- 1-phosphatidyl-1D-myo-inositol 3,5-bisphosphate (1-18:1, 2-16:1) [vm] <-> 1-phosphatidyl-1D-myo-inositol 3,5-bisphosphate (1-18:1, 2-16:1) [cytosol]. 1-phosphatidyl-1D-myo-inositol 3,5-bisphosphate (1-18:1, 2-16:1) transport, vacuolar membrane-cytoplasm, no gene assigned.
- 1-phosphatidyl-1D-myo-inositol 3,5-bisphosphate (1-16:0, 2-18:1) [vm] <-> 1-phosphatidyl-1D-myo-inositol 3,5-bisphosphate (1-16:0, 2-18:1) [cytosol]. 1-phosphatidyl-1D-myo-inositol 3,5-bisphosphate (1-16:0, 2-18:1) transport, vacuolar membrane-cytoplasm, no gene assigned.
- 1-phosphatidyl-1D-myo-inositol 3,5-bisphosphate (1-16:1, 2-18:1) [vm] <-> 1-phosphatidyl-1D-myo-inositol 3,5-bisphosphate (1-16:1, 2-18:1) [cytosol]. 1-phosphatidyl-1D-myo-inositol 3,5-bisphosphate (1-16:1, 2-18:1) transport, vacuolar membrane-cytoplasm, no gene assigned.
- 1-phosphatidyl-1D-myo-inositol 3,5-bisphosphate (1-18:0, 2-18:1) [vm] <-> 1-phosphatidyl-1D-myo-inositol 3,5-bisphosphate (1-18:0, 2-18:1) [cytosol]. 1-phosphatidyl-1D-myo-inositol 3,5-bisphosphate (1-18:0, 2-18:1) transport, vacuolar membrane-cytoplasm, no gene assigned.
- 1-phosphatidyl-1D-myo-inositol 3,5-bisphosphate (1-18:1, 2-18:1) [vm] <-> 1-phosphatidyl-1D-myo-inositol 3,5-bisphosphate (1-18:1, 2-18:1) [cytosol]. 1-phosphatidyl-1D-myo-inositol 3,5-bisphosphate (1-18:1, 2-18:1) transport, vacuolar membrane-cytoplasm, no gene assigned.